AGORA2 Eubacterium rectale M104 1: Arginine and proline metabolism
Organism: Eubacterium rectale M104 1
14 reactions and 20 genes.

1. acetylglutamate kinase (ACGK), EC 2.7.2.8
   N-acetyl-L-glutamate(2-) + ATP => N-acetyl-L-gamma-glutamyl phosphate(3-) + ADP  (cytosol)
   Genes: 657317.3.2570_19_1.peg or 657317.3.3425_2.peg

2. acetylornithine transaminase (ACOTA), EC 2.6.1.11
   N(2)-acetyl-L-ornithine + 2-Oxoglutarate <=> 2-acetamido-5-oxopentanoate + L-glutamate  (cytosol)
   Genes: 657317.3.3426_7.peg

3. glutamate 5-kinase (GLU5K), EC 2.7.2.11
   ATP + L-glutamate => ADP + L-Glutamate 5-phosphate  (cytosol)
   Genes: 657317.3.3389.peg

4. Glutamate-5-semialdehyde dehydrogenase, reversible (G5SDr), EC 1.2.1.41
   L-Glutamate 5-phosphate + proton + Nicotinamide adenine dinucleotide phosphate - reduced <=> L-Glutamate 5-semialdehyde + Nicotinamide adenine dinucleotide phosphate + hydrogenphosphate  (cytosol)
   Genes: 657317.3.3386.peg

5. arginine decarboxylase (ARGDC), EC 4.1.1.19
   L-arginine + proton => agmatinium(2+) + Carbon dioxide  (cytosol)
   Genes: 657317.3.peg.2053 or 657317.3.peg.2140

6. Agmantine deiminase (AGMD), EC 3.5.3.12
   agmatinium(2+) + Water => N-Carbamoylputrescine + Ammonium  (cytosol)
   Genes: 657317.3.peg.2136

7. N-Carbamoylputrescine amidase (NCPTRCA), EC 3.5.1.53
   Water + 2 proton + N-Carbamoylputrescine => Carbon dioxide + Ammonium + Putrescine  (cytosol)
   Genes: 657317.3.peg.2135

8. Carbamate kinase (CBMK)
   ATP + Carbon dioxide + Ammonium => ADP + Carbamoyl phosphate + 2 proton  (cytosol)
   Genes: 657317.3.peg.1524

9. N-acetylornithine carbamoyltransferase (ACOCT), EC 2.1.3.9
   N(2)-acetyl-L-ornithine + Carbamoyl phosphate => N-Acetyl-L-citrulline + hydrogenphosphate  (cytosol)
   Genes: 657317.3.peg.2944

10. L-Erythro-4-Hydroxyglutamate:2-Oxoglutarate Aminotransferase (EHGLAT), EC 2.6.1.1
   2-Oxoglutarate + erythro-4-hydroxy-L-glutamate(1-) => 4-hydroxy-2-oxoglutarate(2-) + L-glutamate  (cytosol)
   Genes: 657317.3.peg.1275 or 657317.3.peg.1853 or 657317.3.peg.2460 or 657317.3.peg.305 or 657317.3.peg.3118

11. 2-dehydro-3-deoxy-phosphogluconate aldolase (DDPGA), EC 4.1.2.14
   4-hydroxy-2-oxoglutarate(2-) <=> glyoxylate + Pyruvate  (cytosol)
   Genes: (657317.3.peg.1624 and 657317.3.peg.1625) or (657317.3.peg.1624 and 657317.3.peg.1625)

12. methylthioadenosine nucleosidase (MTAN), EC 3.2.2.16
   5-Methylthioadenosine + Water => 5-Methylthio-D-ribose + Adenine  (cytosol)
   Genes: 657317.3.peg.1521

13. L-ProlineNADP+ 5-oxidoreductase (P5CRyr), EC 1.5.1.2
   Nicotinamide adenine dinucleotide phosphate + L-proline <=> 1-Pyrroline-5-carboxylate + 2 proton + Nicotinamide adenine dinucleotide phosphate - reduced  (cytosol)
   Genes: 657317.3.peg.2568

14. L-ProlineNAD+ 5-Oxidoreductase (PRO1x), EC 1.5.1.2, 1.5.99.8
   Nicotinamide adenine dinucleotide + L-proline => 1-Pyrroline-5-carboxylate + 2 proton + Nicotinamide adenine dinucleotide - reduced  (cytosol)
   Genes: 657317.3.peg.2568

Genes: 657317.3.2570_19_1.peg, 657317.3.3425_2.peg, 657317.3.peg.2944, 657317.3.3426_7.peg, 657317.3.peg.2136, 657317.3.peg.2053, 657317.3.peg.2140, 657317.3.peg.1524, 657317.3.peg.1624, 657317.3.peg.1625, 657317.3.peg.1275, 657317.3.peg.1853, 657317.3.peg.2460, 657317.3.peg.305, 657317.3.peg.3118, 657317.3.3386.peg, 657317.3.3389.peg, 657317.3.peg.1521, 657317.3.peg.2135, 657317.3.peg.2568